Lactobacillus plantarum strain Nizo2891 (Tjmoutinho/Lactobacillus): Geraniol degradation
Organism: Lactiplantibacillus plantarum
3 reactions and 1 gene.
The model file names no subsystems; reactions are grouped by the subsystem or pathway that their identifiers have in BiGG, VMH, KEGG or MetaCyc, so a group may be only a fragment of its pathway.

- H2O + NAD + Geranial ⇌ NADH + 2 H+ + Geranic acid in the cytosol. rxn07875 (EC 1.2.1.-, 1.2.1.86), encoded by 1590_._220_._peg_._1481.
- H2O + NAD + (R)-(+)-Citronellal ⇌ NADH + 2 H+ + Citronellate in the cytosol. rxn07876 (EC 1.2.1.-), encoded by 1590_._220_._peg_._1481.
- H2O + NAD + (S)-(-)-Citronellal ⇌ NADH + 2 H+ + Citronellate in the cytosol. rxn07885 (EC 1.2.1.-), encoded by 1590_._220_._peg_._1481.